Vitamin B12 metabolism in Enterobacter aerogenes EA1509E
Subsystem of AGORA2 Enterobacter aerogenes EA1509E, a genome-scale metabolic model of Enterobacter aerogenes EA1509E, version 2.01. It holds 17 reactions and 18 genes.

- adenosyl-cobyric acid + 1-Aminopropan-2-ol ⇌ Adenosyl cobinamide + H2O in the cytosol. adenosylcobinamide amidohydrolase (EC 3.5.1.90), encoded by WP_041165562.1.
- Adenosyl cobinamide + ATP → Adenosyl cobinamide phosphate + ADP + H+ in the cytosol. Adenosyl cobinamide kinase (EC 2.7.1.156), encoded by EAEROS_RS02995 or (EAEROS_RS15305 or WP_015368278.1).
- Adenosyl cobinamide phosphate + GTP + H+ → Adenosine-GDP-cobinamide + Diphosphate in the cytosol. Adenosyl cobinamide phosphate guanyltransferase (EC 2.7.1.156), encoded by 935296.3.567_35.peg.
- Adenosine-GDP-cobinamide + N1-(alpha-D-ribosyl)-5,6-dimethylbenzimidazole → Adenosylcobalamin + GMP + H+ in the cytosol. Adenosylcobalamin 5-phosphate synthase (EC 3.1.3.73), encoded by 935296.3.568_37.peg.
- Adenosyl cobinamide + GTP → Adenosyl cobinamide phosphate + GDP + H+ in the cytosol. Adenosyl cobinamide kinase (GTP) (EC 2.7.1.156), encoded by EAEROS_RS02995 or (WP_015368278.1 or EAEROS_RS15305).
- ATP + Cobinamide + H+ ⇌ Adenosyl cobinamide + triphosphate(5-) in the cytosol. Cobinamide adenyltransferase (EC 2.5.1.17), encoded by EAEROS_RS05170.
- adenosyl-cobyric acid + 1-Aminopropan-2-ol + ATP → Adenosyl cobinamide + ADP + H+ + phosphate in the cytosol. adenosylcobinamide-phosphate synthase (EC 6.3.1.10), encoded by 935296.3.1948.peg.
- adenosyl-cobyric acid + D-1-Aminopropan-2-ol O-phosphate + ATP → Adenosyl cobinamide phosphate + ADP + H+ + phosphate in the cytosol. adenosylcobinamide-phosphate synthase (EC 6.3.1.10), encoded by 935296.3.1948.peg.
- ATP + Co2+ + H2O + Hydrogenobyrinate a,c diamide → ADP + Cob(II)yrinate a,c diamide + 3 H+ + phosphate in the cytosol. cobaltochelatase (EC 6.6.1.2), encoded by 935296.3.87_44.peg.
- 2 S-Adenosyl-L-methionine + Coproporphyrinogen III → 2 CO2 + 2 5-Deoxyadenosine + 2 L-methionine + Protoporphyrinogen IX in the cytosol. Oxygen Independent coproporphyrinogen-III oxidase (EC 1.3.99.22), encoded by EAEROS_RS19085.
- 3 Fumarate + Protoporphyrinogen IX → Protoporphyrin + 3 Succinate in the cytosol. protoporphyrinogen oxidase (anaerobic) (EC 1.3.3.4), encoded by EAEROS_RS18305.
- ATP + Cob(I)yrinate a,c diamide + H+ → Adenosyl cobyrinate diamide + triphosphate(5-) in the cytosol. cob(I)yrinic acid a,c-diamide adenosyltransferase (EC 2.5.1.17), encoded by 935296.3.998_31.peg.
- N1-(5-Phospho-alpha-D-ribosyl)-5,6-dimethylbenzimidazole + H2O → phosphate + N1-(alpha-D-ribosyl)-5,6-dimethylbenzimidazole in the cytosol. alpha-ribazole 5-phosphate phosphatase (EC 3.1.3.-), encoded by EAEROS_RS12605 or WP_015367731.1.
- S-Adenosyl-L-methionine + Uroporphyrinogen III ⇌ S-Adenosyl-L-homocysteine + H+ + Precorrin 1 in the cytosol. S adenosyl L methionine uroporphyrinogen III C methyltransferase, encoded by EAEROS_RS24295 or EAEROS_RS21205.
- S-Adenosyl-L-methionine + Precorrin 1 ⇌ S-Adenosyl-L-homocysteine + dihydrosirohydrochlorin in the cytosol. S adenosyl L methionine precorrin 1 C methyltransferase, encoded by EAEROS_RS21205 or EAEROS_RS24295.
- dihydrosirohydrochlorin + NAD+ → H+ + NADH + sirohydrochlorin in the cytosol. sirohydrochlorin dehydrogenase (NAD) (EC 1.3.1.76, 2.1.1.107), encoded by 935296.3.4247_1_2.peg or 935296.3.4247_1_2.peg or 935296.3.4873_1_2.peg or 935296.3.4873_1_2.peg.
- Fe2+ + sirohydrochlorin → 3 H+ + Siroheme in the cytosol. sirohydrochlorin ferrochelatase (EC 2.1.1.107, 1.3.1.76, 4.99.1.4), encoded by EAEROS_RS24295 or EAEROS_RS21205.